One subsystem of iSG_2 (TrinhLab/ctherm-gem), a genome-scale metabolic model of an organism or community that the file does not name: 20 reactions and 21 genes.
The model file names no subsystems; reactions are grouped by the subsystem or pathway that their identifiers have in BiGG, VMH, KEGG or MetaCyc, so a group may be only a fragment of its pathway.

- L-Alanine + ATP + H+ + TRNA(Ala) => L-Alanyl-tRNA(Ala) + AMP + Diphosphate in the cytosol. Alanyl-tRNA synthetase (EC 6.1.1.7), encoded by CLO1313_RS03875.
- L-Arginine + ATP + TRNA(Arg) => AMP + L-Arginyl-tRNA(Arg) + Diphosphate in the cytosol. Arginyl-tRNA synthetase (EC 6.1.1.19), encoded by CLO1313_RS13235.
- L-Asparagine + ATP + TRNA Asn C10H17O10PR2 => AMP + L-Asparaginyl-tRNA(Asn) + Diphosphate in the cytosol. Asparaginyl-tRNA synthetase (EC 6.1.1.22), encoded by CLO1313_RS10955.
- L-Aspartate + ATP + TRNA(Asp) => AMP + L-Aspartyl-tRNA(Asp) + Diphosphate in the cytosol. Aspartyl-tRNA synthetase (EC 6.1.1.12, 6.1.1.23), encoded by CLO1313_RS04725 or CLO1313_RS11720.
- ATP + L-Cysteine + TRNA(Cys) => AMP + L-Cysteinyl-tRNA(Cys) + Diphosphate in the cytosol. Cysteinyl-tRNA synthetase (EC 6.1.1.15, 6.1.1.16), encoded by CLO1313_RS13835.
- ATP + L-Glutamine + TRNA(Gln) => AMP + L-Glutaminyl-tRNA(Gln) + Diphosphate in the cytosol. Glutaminyl-tRNA synthetase (EC 6.1.1.18), encoded by CLO1313_RS06610.
- ATP + Glycine + TRNA(Gly) => AMP + Glycyl-tRNA(Gly) + Diphosphate in the cytosol. Glycyl-tRNA synthetase (EC 6.1.1.14), encoded by CLO1313_RS04830.
- ATP + L-Histidine + TRNA(His) => AMP + L-Histidyl-tRNA(His) + Diphosphate in the cytosol. Histidyl-tRNA synthetase (EC 6.1.1.21), encoded by CLO1313_RS04720.
- ATP + L-Isoleucine + TRNA(Ile) => AMP + L-Isoleucyl-tRNA(Ile) + Diphosphate in the cytosol. Isoleucyl-tRNA synthetase (EC 6.1.1.5), encoded by CLO1313_RS07255.
- ATP + L-Leucine + TRNA(Leu) => AMP + L-Leucyl-tRNA(Leu) + Diphosphate in the cytosol. Leucyl-tRNA synthetase (EC 6.1.1.4), encoded by CLO1313_RS05200.
- ATP + L-Lysine + TRNA(Lys) => AMP + L-Lysine-tRNA (Lys) + Diphosphate in the cytosol. Lysyl-tRNA synthetase (EC 6.1.1.6), encoded by CLO1313_RS02040.
- ATP + L-Methionine + TRNA(Met) => AMP + L-Methionyl-tRNA (Met) + Diphosphate in the cytosol. Methionyl-tRNA synthetase (EC 6.1.1.10), encoded by CLO1313_RS13995.
- ATP + L-Phenylalanine + TRNA(Phe) => AMP + L-Phenylalanyl-tRNA(Phe) + Diphosphate in the cytosol. Phenylalanyl-tRNA synthetase (EC 6.1.1.20), encoded by CLO1313_RS10215 or CLO1313_RS10210.
- ATP + L-Proline + TRNA(Pro) => AMP + Diphosphate + L-Prolyl-tRNA(Pro) in the cytosol. Prolyl-tRNA synthetase (EC 6.1.1.15), encoded by CLO1313_RS02525.
- ATP + L-Serine + TRNA(Ser) => AMP + Diphosphate + L-Seryl-tRNA(Ser) in the cytosol. Seryl-tRNA synthetase (EC 6.1.1.11), encoded by CLO1313_RS00060.
- ATP + L-Serine + tRNA(Sec) => AMP + Diphosphate + L-Seryl-tRNA(Sec) in the cytosol. Seryl-tRNA synthetase (EC 6.1.1.11), encoded by CLO1313_RS00060.
- ATP + L-Threonine + TRNA(Thr) => AMP + Diphosphate + L-Threonyl-tRNA(Thr) in the cytosol. Threonyl-tRNA synthetase (EC 6.1.1.3), encoded by CLO1313_RS05240.
- ATP + TRNA(Trp) + L-Tryptophan => AMP + Diphosphate + L-Tryptophanyl-tRNA(Trp) in the cytosol. Tryptophanyl-tRNA synthetase (EC 6.1.1.2), encoded by trpS.
- ATP + TRNA(Tyr) + L-Tyrosine => AMP + Diphosphate + L-Tyrosyl-tRNA(Tyr) in the cytosol. Tyrosyl-tRNA synthetase (EC 6.1.1.1), encoded by CLO1313_RS07580.
- ATP + TRNA(Val) + L-Valine => AMP + Diphosphate + L-Valyl-tRNA(Val) in the cytosol. Valyl-tRNA synthetase (EC 6.1.1.9), encoded by CLO1313_RS09625.

Subsystem: tRNA charging